Pinene, camphor and geraniol degradation - Moraxella catarrhalis 25240
KEGG pathway mcs00907
Organism: Moraxella catarrhalis 25240 (Prokaryotes > Bacteria > other Gammaproteobacteria > Moraxella)
The steps and any description are KEGG's general ones. This genome's genes are matched to them by orthology.
Class: Metabolism > Metabolism of terpenoids and polyketides

Reactions:
  7-Methyl-3-oxo-6-octenoyl-CoA => 5-Methylhex-4-enoyl-CoA. 7-Methyl-3-oxo-6-octenoyl-CoA + CoA <=> 5-Methylhex-4-enoyl-CoA + Acetyl-CoA (R08091, EC 2.3.1.16). Catalysed by acetyl-CoA acyltransferase: fadA (DR90_1803).
  (2E)-5-Methylhexa-2,4-dienoyl-CoA => 3-Hydroxy-5-methylhex-4-enoyl-CoA. (2E)-5-Methylhexa-2,4-dienoyl-CoA + H2O <=> 3-Hydroxy-5-methylhex-4-enoyl-CoA (R08093, EC 4.2.1.17). Catalysed by 3-hydroxyacyl-CoA dehydrogenase / enoyl-CoA hydratase / 3-hydroxybutyryl-CoA epimerase / enoyl-CoA isomerase: fadB (DR90_1804).
  3-Hydroxy-5-methylhex-4-enoyl-CoA => 5-Methyl-3-oxo-4-hexenoyl-CoA. 3-Hydroxy-5-methylhex-4-enoyl-CoA + NAD+ <=> 5-Methyl-3-oxo-4-hexenoyl-CoA + NADH + H+ (R08094, EC 1.1.1.35). Catalysed by 3-hydroxyacyl-CoA dehydrogenase / enoyl-CoA hydratase / 3-hydroxybutyryl-CoA epimerase / enoyl-CoA isomerase: fadB.
  5-Methyl-3-oxo-4-hexenoyl-CoA => 3-Methylcrotonyl-CoA. 5-Methyl-3-oxo-4-hexenoyl-CoA + CoA <=> 3-Methylcrotonyl-CoA + Acetyl-CoA (R08095, EC 2.3.1.16). Catalysed by acetyl-CoA acyltransferase: fadA.
  cis-2-Methyl-5-isopropylhexa-2,5-dienoyl-CoA => 3-Hydroxy-2,6-dimethyl-5-methylene-heptanoyl-CoA. cis-2-Methyl-5-isopropylhexa-2,5-dienoyl-CoA + H2O <=> 3-Hydroxy-2,6-dimethyl-5-methylene-heptanoyl-CoA (R06411, EC 4.2.1.17). Catalysed by 3-hydroxyacyl-CoA dehydrogenase / enoyl-CoA hydratase / 3-hydroxybutyryl-CoA epimerase / enoyl-CoA isomerase: fadB.
  trans-2-Methyl-5-isopropylhexa-2,5-dienoyl-CoA => 3-Hydroxy-2,6-dimethyl-5-methylene-heptanoyl-CoA. trans-2-Methyl-5-isopropylhexa-2,5-dienoyl-CoA + H2O <=> 3-Hydroxy-2,6-dimethyl-5-methylene-heptanoyl-CoA (R06412, EC 4.2.1.17). Catalysed by 3-hydroxyacyl-CoA dehydrogenase / enoyl-CoA hydratase / 3-hydroxybutyryl-CoA epimerase / enoyl-CoA isomerase: fadB.
